Sulfur cycle - Marinobacter sp. Arc7-DN-1
KEGG pathway mara01320
Organism: Marinobacter sp. Arc7-DN-1 (Prokaryotes > Bacteria > other Gammaproteobacteria > Marinobacter)
The steps and any description are KEGG's general ones. This genome's genes are matched to them by orthology.
Class: Pathway map

Sulfur is one of the six most common chemical elements CHNOPS that constitute living organisms. This map shows a biogeochemical cycle of sulfur compounds and how different microorganisms are responsible for chemical transformations under different environments including atmospheric, hydrospheric and lithospheric environments. Details of chemical reactions and responsible enzymes are shown in map00920 for Sulfur metabolism. Here chemical transformations are represented by KEGG modules, including sulfur reduction from elemental sulfur to hydrogen sulfide by sulfur-reducing bacteria and archaea, sulfide oxidation from hydrogen sulfide to elemental sulfur by sulfur-oxidizing phototrophs, sulfur oxidataion from thiosulfate to sulfate by sulfur-oxidizing chemotrophs, dissimilatory sulfate reduction by sulfate-reducing bacteria and archaea, and assimilatory sulfate reduction by both prokaryotes and eukaryotes excluding animals.

Assimilatory sulfate reduction, sulfate => H2S (module M00176, complete in this genome)
1) Sulfate => Adenylyl sulfate. ATP + Sulfate <=> Diphosphate + Adenylyl sulfate (R00529, EC 2.7.7.4). Catalysed by sulfate adenylyltransferase subunit 1: cysN (D0851_05335), cysN (D0851_05900); sulfate adenylyltransferase subunit 2: cysD (D0851_05340), cysD (D0851_05895).
2) Adenylyl sulfate => 3'-Phosphoadenylyl sulfate. ATP + Adenylyl sulfate <=> ADP + 3'-Phosphoadenylyl sulfate (R00509, EC 2.7.1.25). Catalysed by adenylylsulfate kinase: cysC (D0851_05330).
3) 3'-Phosphoadenylyl sulfate => Sulfite. Thioredoxin + 3'-Phosphoadenylyl sulfate <=> Thioredoxin disulfide + Sulfite + Adenosine 3',5'-bisphosphate (R02021, EC 1.8.4.8). Catalysed by phosphoadenosine phosphosulfate reductase: D0851_02760.
4) Sulfite => Hydrogen sulfide. Hydrogen sulfide + 3 NADP+ + 3 H2O <=> Sulfite + 3 NADPH + 3 H+ (R00858, EC 1.8.1.2). Catalysed by sulfite reductase (NADPH) flavoprotein alpha-component: D0851_01520; sulfite reductase (NADPH) hemoprotein beta-component: D0851_02485.

Further reactions
* Thiosulfate => Tetrathionate. 2 Thiosulfate + 2 Ferricytochrome c <=> Tetrathionate + 2 Ferrocytochrome c (R00029, EC 1.8.2.2). Catalysed by thiosulfate dehydrogenase: D0851_07645.
* Thiosulfate => Sulfate. Thiosulfate + 5 H2O + 8 Ferricytochrome c <=> 2 Sulfate + 8 Ferrocytochrome c + 10 H+ (R10151). Catalysed by sulfane dehydrogenase subunit SoxC: soxC (D0851_07300); S-disulfanyl-L-cysteine oxidoreductase SoxD: D0851_07305.
* Hydrogen sulfide => Sulfur. Hydrogen sulfide + 2 Ferricytochrome c <=> Sulfur + 2 Ferrocytochrome c + 2 H+ (R09499, EC 1.8.2.3). Catalysed by cytochrome subunit of sulfide dehydrogenase: D0851_14920.
* Hydrogen sulfide => L-Cysteine. O-Acetyl-L-serine + Hydrogen sulfide <=> L-Cysteine + Acetate (R00897, EC 2.5.1.47). Catalysed by cysteine synthase: cysK (D0851_11255), D0851_11800.

Modules complete in this genome
* Cysteine biosynthesis, serine => cysteine (M00021)
* Assimilatory sulfate reduction, sulfate => H2S (M00176)
